Diaphorobacter-nitroreducens (paromita98/RECONSTRUCTION-OF-GENOME-SCALE-METABOLIC-MODEL): (4Z,7Z,10Z,13Z,16Z)-docosapentaenoate biosynthesis (6-desaturase)
Organism: Diaphorobacter nitroreducens
46 reactions and 5 genes.

reaction | equation | compartment | EC | gene rule | PMID
rxn00598_c0: Succinyl-CoA:acetyl-CoA C-acyltransferase | CoA + 3-Oxoadipyl-CoA => Acetyl-CoA + Succinyl-CoA | cytosol | 2.3.1.9, 2.3.1.16 | NZ_CP016278_1_1199735_1200904 or NZ_CP016278_1_824498_825670 | -
rxn00676_c0: acetyl-CoA:propanoyl-CoA 2-C-acetyltransferase | Acetyl-CoA + Propionyl-CoA <=> CoA + 2-Methylacetoacetyl-CoA | cytosol | 2.3.1.9, 2.3.1.16 | NZ_CP016278_1_1199735_1200904 or NZ_CP016278_1_824498_825670 | -
rxn00874_c0: butanoyl-CoA:acetyl-CoA C-butanoyltransferase | Acetyl-CoA + Butyryl-CoA <=> CoA + 3-Oxohexanoyl-CoA | cytosol | 2.3.1.9, 2.3.1.16 | NZ_CP016278_1_1199735_1200904 or NZ_CP016278_1_824498_825670 | -
rxn02680_c0: Octanoyl-CoA:acetyl-CoA C-acyltransferase | Acetyl-CoA + Octanoyl-CoA <=> CoA + 3-Oxodecanoyl-CoA | cytosol | 2.3.1.9, 2.3.1.16 | NZ_CP016278_1_1199735_1200904 or NZ_CP016278_1_824498_825670 | -
rxn02804_c0: myristoyl-CoA:acetylCoA C-myristoyltransferase | Acetyl-CoA + Myristoyl-CoA <=> CoA + 3-Oxopalmitoyl-CoA | cytosol | 2.3.1.9, 2.3.1.16 | NZ_CP016278_1_1199735_1200904 or NZ_CP016278_1_824498_825670 | -
rxn03243_c0: Decanoyl-CoA:acetyl-CoA C-acyltransferase | Acetyl-CoA + Decanoyl-CoA <=> CoA + 3-Oxododecanoyl-CoA | cytosol | 2.3.1.9, 2.3.1.16 | NZ_CP016278_1_1199735_1200904 or NZ_CP016278_1_824498_825670 | -
rxn03248_c0: Hexanoyl-CoA:acetyl-CoA C-acyltransferase | Acetyl-CoA + Hexanoyl-CoA <=> CoA + 3-Oxooctanoyl-CoA | cytosol | 2.3.1.9, 2.3.1.16 | NZ_CP016278_1_1199735_1200904 or NZ_CP016278_1_824498_825670 | -
rxn03796_c0: rxn03796 | CoA + Benzoyl acetyl-CoA <=> H+ + Acetyl-CoA + Benzoyl-CoA | cytosol | 2.3.1.9, 2.3.1.16 | NZ_CP016278_1_1199735_1200904 or NZ_CP016278_1_824498_825670 | -
rxn05831_c0: Acyl-CoA:acetyl-CoA C-acyltransferase | Acetyl-CoA + Acyl-CoA <=> CoA + 3-Oxoacyl-CoA | cytosol | 2.3.1.9, 2.3.1.16 | NZ_CP016278_1_1199735_1200904 or NZ_CP016278_1_824498_825670 | -
rxn06510_c0: Lauroyl-CoA:acetyl-CoA C-acyltransferase | Acetyl-CoA + Lauroyl-CoA <=> CoA + 3-Oxotetradecanoyl-CoA | cytosol | 2.3.1.9, 2.3.1.16 | NZ_CP016278_1_1199735_1200904 or NZ_CP016278_1_824498_825670 | -
rxn07681_c0: rxn07681 | Acetyl-CoA + OPC6-CoA <=> CoA + 3-Oxo-OPC8-CoA | cytosol | 2.3.1.9, 2.3.1.16 | NZ_CP016278_1_1199735_1200904 or NZ_CP016278_1_824498_825670 | -
rxn07685_c0: rxn07685 | Acetyl-CoA + OPC4-CoA <=> CoA + 3-Oxo-OPC6-CoA | cytosol | 2.3.1.9, 2.3.1.16 | NZ_CP016278_1_1199735_1200904 or NZ_CP016278_1_824498_825670 | -
rxn07689_c0: rxn07689 | Acetyl-CoA + (+)-7-Isojasmonic acid CoA <=> CoA + 3-Oxo-OPC4-CoA | cytosol | 2.3.1.9, 2.3.1.16 | NZ_CP016278_1_1199735_1200904 or NZ_CP016278_1_824498_825670 | -
rxn07727_c0: rxn07727 | Acetyl-CoA + (4Z,7Z,10Z,13Z,16Z,19Z)-Docosahexaenoyl-CoA <=> CoA + (6Z,9Z,12Z,15Z,18Z,21Z)-3-Oxotetracosahexa-6,9,12,15,18,21-enoyl-CoA | cytosol | 2.3.1.9, 2.3.1.16 | NZ_CP016278_1_1199735_1200904 or NZ_CP016278_1_824498_825670 | -
rxn07743_c0: rxn07743 | Acetyl-CoA + (4Z,7Z,10Z,13Z,16Z)-Docosapentaenoyl-CoA <=> CoA + (6Z,9Z,12Z,15Z,18Z)-3-Oxotetracosapenta-6,9,12,15,18-enoyl-CoA | cytosol | 2.3.1.9, 2.3.1.16 | NZ_CP016278_1_1199735_1200904 or NZ_CP016278_1_824498_825670 | -
rxn07880_c0: 7-methyl-3-oxo-6-octenoyl-CoA:acetyl-CoA C-acyltransferase | CoA + 7-Methyl-3-oxo-6-octenoyl-CoA <=> Acetyl-CoA + 5-Methylhex-4-enoyl-CoA | cytosol | 2.3.1.9, 2.3.1.16 | NZ_CP016278_1_1199735_1200904 or NZ_CP016278_1_824498_825670 | -
rxn07884_c0: 3-methylcrotonyl-CoA:acetyl-CoA C-acyltransferase | CoA + 5-Methyl-3-oxo-4-hexenoyl-CoA <=> H+ + Acetyl-CoA + Dimethylacryloyl-CoA | cytosol | 2.3.1.9, 2.3.1.16 | NZ_CP016278_1_1199735_1200904 or NZ_CP016278_1_824498_825670 | -
rxn02888_c0: 3-Hydroxyisopentyl-CoA hydro-lyase | 3-Hydroxyisovaleryl-CoA <=> H2O + H+ + Dimethylacryloyl-CoA | cytosol | 4.2.1.17 | NZ_CP016278_1_3775399_3777378 or NZ_CP016278_1_683529_685577 | -
rxn02181_c0: 3-Hydroxypropionyl-CoA hydro-lyase | 3-Hydroxypropanoyl-CoA <=> H2O + Acrylyl-CoA | cytosol | 4.2.1.17 | NZ_CP016278_1_3775399_3777378 or NZ_CP016278_1_683529_685577 | -
rxn02911_c0: (S)-3-Hydroxydodecanoyl-CoA hydro-lyase | (S)-3-Hydroxydodecanoyl-CoA <=> H2O + (2E)-Dodecenoyl-CoA | cytosol | 4.2.1.17 | NZ_CP016278_1_3775399_3777378 or NZ_CP016278_1_683529_685577 | -
rxn02934_c0: (2S,3S)-3-Hydroxy-2-methylbutanoyl-CoA hydro-liase | 2-methyl-3-hydroxy-butyryl-CoA <=> H2O + Tiglyl-CoA | cytosol | 4.2.1.17 | NZ_CP016278_1_3775399_3777378 or NZ_CP016278_1_683529_685577 | -
rxn13450_c0: Enoyl-CoA-hydratase-1 | H2O + H+ + Tiglyl-CoA <=> 3-Hydroxy-2-methyl-butyryl-CoA | cytosol | 4.2.1.17 | NZ_CP016278_1_3775399_3777378 or NZ_CP016278_1_683529_685577 | -
rxn02949_c0: (S)-3-Hydroxyisobutyryl-CoA hydro-lyase | H2O + Methacrylyl-CoA <=> (S)-3-Hydroxyisobutyryl-CoA | cytosol | 4.2.1.17 | NZ_CP016278_1_3775399_3777378 or NZ_CP016278_1_683529_685577 | -
rxn03240_c0: (S)-3-Hydroxyhexadecanoyl-CoA hydro-lyase | (S)-3-Hydroxyhexadecanoyl-CoA <=> H2O + (2E)-Hexadecenoyl-CoA | cytosol | 4.2.1.17 | NZ_CP016278_1_3775399_3777378 or NZ_CP016278_1_683529_685577 | -
rxn03241_c0: (S)-3-Hydroxytetradecanoyl-CoA hydro-lyase | (S)-3-Hydroxytetradecanoyl-CoA <=> H2O + (2E)-Tetradecenoyl-CoA | cytosol | 4.2.1.17 | NZ_CP016278_1_3775399_3777378 or NZ_CP016278_1_683529_685577 | -
rxn03245_c0: (S)-Hydroxydecanoyl-CoA hydro-lyase | (S)-Hydroxydecanoyl-CoA <=> H2O + (2E)-Decenoyl-CoA | cytosol | 4.2.1.17 | NZ_CP016278_1_3775399_3777378 or NZ_CP016278_1_683529_685577 | -
rxn03247_c0: (S)-Hydroxyoctanoyl-CoA hydro-lyase | (S)-Hydroxyoctanoyl-CoA <=> H2O + (2E)-Octenoyl-CoA | cytosol | 4.2.1.17 | NZ_CP016278_1_3775399_3777378 or NZ_CP016278_1_683529_685577 | -
rxn03250_c0: (S)-Hydroxyhexanoyl-CoA hydro-lyase | (S)-Hydroxyhexanoyl-CoA <=> H2O + (2E)-Hexenoyl-CoA | cytosol | 4.2.1.17 | NZ_CP016278_1_3775399_3777378 or NZ_CP016278_1_683529_685577 | -
rxn03288_c0: acetyl-CoA C-acyltransferase, putative / 3-ketoacyl-CoA thiolase, putative | CoA + 3alpha,7alpha-Dihydroxy-5beta-24-oxocholestanoyl-CoA => Propionyl-CoA + Chenodeoxyglycocholoyl-CoA | cytosol | 2.3.1.9, 2.3.1.16 | NZ_CP016278_1_1199735_1200904 or NZ_CP016278_1_824498_825670 | -
rxn04274_c0: cis-2-Methyl-5-isopropylhexa-2,5-dienoyl-CoA hydro-lyase | H2O + cis-2-Methyl-5-isopropylhexa-2,5-dienoyl-CoA <=> 3-Hydroxy-2,6-dimethyl-5-methylene-heptanoyl-CoA | cytosol | 4.2.1.17 | NZ_CP016278_1_3775399_3777378 or NZ_CP016278_1_683529_685577 | -
rxn04275_c0: trans-2-Methyl-5-isopropylhexa-2,5-dienoyl-CoA hydro-lyase | H2O + trans-2-Methyl-5-isopropylhexa-2,5-dienoyl-CoA <=> 3-Hydroxy-2,6-dimethyl-5-methylene-heptanoyl-CoA | cytosol | 4.2.1.17 | NZ_CP016278_1_3775399_3777378 or NZ_CP016278_1_683529_685577 | -
rxn04751_c0: (3S)-3-hydroxyacyl-CoA hydro-lyase | H2O + 5-Carboxy-2-pentenoyl-CoA <=> H+ + (3S)-3-Hydroxyadipyl-CoA | cytosol | 4.2.1.17 | NZ_CP016278_1_3775399_3777378 or NZ_CP016278_1_683529_685577 | -
rxn06216_c0: (3S)-3-Hydroxyacyl-CoA hydro-lyase | (S)-3-Hydroxyacyl-CoA <=> H2O + trans-2-Enoyl-CoA | cytosol | 4.2.1.17 | NZ_CP016278_1_3775399_3777378 or NZ_CP016278_1_683529_685577 | -
rxn06347_c0: (3R)-3-Hydroxyacyl-CoA hydro-lyase | (R)-3-Hydroxyacyl-CoA <=> H2O + cis-2,3-Dehydroacyl-CoA | cytosol | 4.2.1.17 | NZ_CP016278_1_3775399_3777378 or NZ_CP016278_1_683529_685577 | -
rxn07679_c0: rxn07679 | 3-Hydroxy-OPC8-CoA <=> H2O + trans-2-Enoyl-OPC8-CoA | cytosol | 4.2.1.17 | NZ_CP016278_1_3775399_3777378 or NZ_CP016278_1_683529_685577 | -
rxn07683_c0: rxn07683 | 3-Hydroxy-OPC6-CoA <=> H2O + trans-2-Enoyl-OPC6-CoA | cytosol | 4.2.1.17 | NZ_CP016278_1_3775399_3777378 or NZ_CP016278_1_683529_685577 | -
rxn07687_c0: rxn07687 | 3-Hydroxy-OPC4-CoA <=> H2O + trans-2-Enoyl-OPC4-CoA | cytosol | 4.2.1.17 | NZ_CP016278_1_3775399_3777378 or NZ_CP016278_1_683529_685577 | -
rxn07882_c0: 3-hydroxy-5-methylhex-4-enoyl-CoA hydro-lyase | H2O + (2E)-5-Methylhexa-2,4-dienoyl-CoA <=> 3-Hydroxy-5-methylhex-4-enoyl-CoA | cytosol | 4.2.1.17 | NZ_CP016278_1_3775399_3777378 or NZ_CP016278_1_683529_685577 | -
rxn08413_c0: 3-hydroxyacyl-CoA dehydratase (3-hydroxyoctadecanoyl-CoA) | (S)-3-Hydroxyoctadecanoyl-CoA <=> H2O + (2E)-Octadecenoyl-CoA | cytosol | 4.2.1.17 | NZ_CP016278_1_3775399_3777378 or NZ_CP016278_1_683529_685577 | -
rxn08767_c0: 3-ketoacyl-CoA thiolase | CoA + 3-Oxostearoyl-CoA => H+ + Acetyl-CoA + Palmitoyl-CoA | cytosol | 2.3.1.9, 2.3.1.16 | NZ_CP016278_1_1199735_1200904 or NZ_CP016278_1_824498_825670 | -
rxn09476_c0: acyl-CoA oxidase (hexadecanoyl-CoA), peroxisomal | O2 + Palmitoyl-CoA => H2O2 + (2E)-Hexadecenoyl-CoA | cytosol | 1.3.3.6 | NZ_CP016278_1_375256_374084 | -
rxn09475_c0: acyl-CoA oxidase (octadecanoyl-CoA), peroxisomal | H+ + O2 + strcoa => H2O2 + (2E)-Octadecenoyl-CoA | cytosol | 1.3.3.6 | NZ_CP016278_1_375256_374084 | -
rxn09477_c0: acyl-CoA oxidase | O2 + Myristoyl-CoA => H2O2 + (2E)-Tetradecenoyl-CoA | cytosol | 1.3.3.6 | NZ_CP016278_1_375256_374084 | -
rxn09478_c0: acyl-CoA oxidase (dodecanoyl-CoA), peroxisomal | O2 + Lauroyl-CoA => H2O2 + (2E)-Dodecenoyl-CoA | cytosol | 1.3.3.6 | NZ_CP016278_1_375256_374084 | -
rxn09479_c0: acyl-CoA oxidase (decanoyl-CoA), peroxisomal | O2 + Decanoyl-CoA => H2O2 + (2E)-Decenoyl-CoA | cytosol | 1.3.3.6 | NZ_CP016278_1_375256_374084 | -
rxn11152_c0: Enoyl-CoA hydratase | H2O + H+ + Methacrylyl-CoA <=> 3-Hydroxyisobutyryl-CoA | cytosol | 4.2.1.17 | NZ_CP016278_1_3775399_3777378 or NZ_CP016278_1_683529_685577 | -